One subsystem of Generic genome-scale metabolic model of Homo sapiens (jyryu3161/troppo), a genome-scale metabolic model of Homo sapiens: 8 reactions and 41 genes.

1. 3-Hydroxyacyl Coenzyme A Dehydrogenase, EC 1.1.1.35, 1.1.1.211
   (24R,25R)3alpha,7alpha,12alpha,24-tetrahydroxy-5beta-cholestanoyl-CoA + NAD+ <-> 3alpha,7alpha,12alpha-trihydroxy-5beta-24-oxocholestanoyl-CoA + H+ + NADH  (mitochondria)
   Genes: HSD17B10 and HADHA and HADH
   Evidence: PMID 10709654
   KEGG R04812

2. HMR_7930, EC 5.3.3.1
   NAD+ + pregnenolone -> H+ + NADH + progesterone  (cytosol)
   Genes: HSD3B1 or HSD3B2
   KEGG R02216; MetaNetX MNXR100726

3. HMR_7935, EC 1.14.15.6
   cholesterol + H+ + NADPH + 2 O2 -> 2 H2O + isocaproic-aldehyde + NADP+ + pregnenolone  (mitochondria)
   Genes: CYP11A1
   MetaNetX MNXR102249

4. HMR_7942, EC 1.1.1.146
   cortisone + H+ + NADPH <-> cortisol + NADP+  (endoplasmic reticulum)
   Genes: HSD11B1
   KEGG R02836; MetaNetX MNXR100713

5. HMR_7957, EC 1.14.14.1
   H+ + NADPH + O2 + testosterone -> 19-hydroxytestosterone + H2O + NADP+  (endoplasmic reticulum)
   Genes: CYP3A43 or CYP2D6 or CYP3A5 or CYP2C18 or CYP2E1 or CYP2J2 or CYP19A1 or CYP1B1 or CYP2C9 or CYP2C8 or CYP1A1 or CYP1A2 or CYP4B1 or CYP2U1 or CYP3A4 or CYP3A7 or CYP2C19 or CYP2S1 or CYP4F11 or CYP4Z1 or CYP4F12 or CYP4X1 or CYP4F8 or CYP2B6 or CYP2F1 or CYP2A13 or CYP2A7 or CYP2A6 or CYP3A7-CYP3A51P
   MetaNetX MNXR102285

6. UDP-Glucuronosyltransferase 1-10 Precursor, Microsomal, EC 2.4.1.17
   bilirubin + UDP-glucuronate <-> bilirubin-monoglucuronoside + UDP  (endoplasmic reticulum)
   Genes: UGT1A8
   Evidence: PMID 7945246
   MetaNetX MNXR96258

7. ESTR2r, EC 6.2.1.2
   16alpha-hydroxyestrone + H+ + NADH -> estriol + NAD+  (endoplasmic reticulum)

8. HMR_7984, EC 2.4.1.17
   estriol + UDP-glucuronate -> 16-glucuronide-estriol + UDP  (endoplasmic reticulum)
   Genes: UGT2B28 or UGT2B4 or UGT1A1 or UGT1A8 or UGT1A10
   KEGG R04683; MetaNetX MNXR105104

Subsystem: Steroid metabolism